Lipids in an organism or community that the file does not name
Subsystem of JX_bin_5_pep (JianfengLiu1/Biohydrogen_GEMs_iMeta), a genome-scale metabolic model of an organism or community that the file does not name. It holds 12 reactions and 13 genes.
The model file names no subsystems; reactions are grouped by the subsystem or pathway that their identifiers have in BiGG, VMH, KEGG or MetaCyc, so a group may be only a fragment of its pathway.

reaction | equation | compartment | EC | gene rule | PMID
Acetyl CoA C acyltransferase  decanoyl CoA | Acetyl-CoA + Decanoyl CoA ⇌ 3-Oxododecanoyl-CoA + CoA | cytosol | 2.3.1.16 | JX_bin_5_GM000621 | -
Acetyl CoA C acyltransferase  dodecanoyl CoA | Acetyl-CoA + Dodecanoyl CoA n C120CoA ⇌ 3-Oxotetradecanoyl-CoA + CoA | cytosol | - | JX_bin_5_GM000621 | -
Acyl CoA dehydrogenase  2 methylbutnoyl CoA | 2 2-Methylbutanoyl-CoA + O2 → 2 Trans-2-Methylbut-2-enoyl-CoA + 2 H2O | cytosol | 1.3.99.2 | JX_bin_5_GM000852 or JX_bin_5_GM001995 | -
Acyl CoA dehydrogenase  decanoyl CoA | Decanoyl CoA + NAD+ ⇌ Trans-Dec-2-enoyl-CoA + H+ + NADH | cytosol | 1.3.99.3 | JX_bin_5_GM001673 or JX_bin_5_GM001674 | -
Acyl CoA dehydrogenase  dodecanoyl CoA | Dodecanoyl CoA n C120CoA + NAD+ ⇌ H+ + NADH + Trans Dodec 2 enoyl CoA | cytosol | - | JX_bin_5_GM001673 or JX_bin_5_GM001674 | -
3 hydroxyacyl CoA dehydratase  3 hydroxydodecanoyl CoA | (S)-3-Hydroxydodecanoyl-CoA ⇌ H2O + Trans Dodec 2 enoyl CoA | cytosol | 4.2.1.17, 4.2.1.74 | JX_bin_5_GM001262 | -
Acyl-CoA dehydrogenase (hexadecanoyl-CoA) | NAD+ + Palmitoyl-CoA (n-C16:0CoA) ⇌ H+ + Trans-Hexadec-2-enoyl-CoA + NADH | cytosol | - | JX_bin_5_GM001673 or JX_bin_5_GM001674 | -
Enoyl CoA hydratase  bacterial | 2-Methylprop-2-enoyl-CoA + H2O + H+ ⇌ S 3 Hydroxyisobutyryl CoA C25H38N7O18P3S | cytosol | 4.2.1.17 | JX_bin_5_GM001262 | -
3 hydroxyacyl CoA dehydrogenase  acetoacetyl CoA | Acetoacetyl-CoA + H+ + NADH ⇌ S 3 Hydroxybutyryl CoA + NAD+ | cytosol | 1.1.1.35 | JX_bin_5_GM000622 or JX_bin_5_GM001647 | -
3 hydroxyacyl CoA dehydratase  3 hydroxybutanoyl CoA | S 3 Hydroxybutyryl CoA ⇌ Crotonoyl-CoA + H2O | cytosol | 4.2.1.150, 4.2.1.17, 4.2.1.55 | JX_bin_5_GM001262 | -
3 hydroxyacyl CoA dehydrogenase | 3-Hydroxy-2-methylpropanoate + NAD+ → H+ + S Methylmalonate semialdehyde + NADH | cytosol | - | JX_bin_5_GM000622 | -
B-ketoacyl synthetase (n-C14:0) | Acetyl-CoA + 17 H+ + 6 Malonyl CoA + 12 NADPH → 6 CO2 + 7 CoA + 5 H2O + 12 NADP+ + Tetradecanoate (n-C14:0) | cytosol | 2.3.1.41 | (JX_bin_5_GM000975 and JX_bin_5_GM000977 and JX_bin_5_GM000978 and JX_bin_5_GM000979) or (JX_bin_5_GM000975 and JX_bin_5_GM000977 and JX_bin_5_GM000978 and JX_bin_5_GM001318) | -

Genes: JX_bin_5_GM000621, JX_bin_5_GM000852, JX_bin_5_GM001995, JX_bin_5_GM001673, JX_bin_5_GM001674, JX_bin_5_GM001262, JX_bin_5_GM000622, JX_bin_5_GM001647, JX_bin_5_GM000975, JX_bin_5_GM000977, JX_bin_5_GM000978, JX_bin_5_GM000979, JX_bin_5_GM001318